One subsystem of Path2Models BMID000000142603, a genome-scale metabolic model of Cyanobium gracile (strain ATCC 27147 / PCC 6307): 10 reactions and 5 genes.
The model assigns no subsystems; reactions are grouped by the KEGG pathway of their KEGG reaction, so a group may be only a fragment of its pathway. Arrows are two-way because the pipeline did not curate directions.

1. L-Isoleucine:oxygen oxidoreductase (deaminating), EC 1.4.3.2
   H2O + L-isoleucine zwitterion + dioxygen ⇌ NH4(+) + hydrogen peroxide + (S)-3-methyl-2-oxovalerate  (intracellular)
   Genes: Cyagr_0566
   KEGG R02197

2. L-Isoleucine:2-oxoglutarate aminotransferase, EC 2.6.1.42, 2.6.1.67
   2-oxoglutarate + L-isoleucine zwitterion ⇌ (S)-3-methyl-2-oxovalerate + L-glutamate  (intracellular)
   Genes: Cyagr_0566
   KEGG R02199

3. R07603, EC 1.2.4.4
   2 H(+) + (S)-3-methyl-2-oxovalerate + Thiamine diphosphate ⇌ CO(2) + 2-Methyl-1-hydroxybutyl-TPP  (intracellular)
   Genes: Cyagr_1333
   KEGG R07603

4. R07604, EC 1.2.4.4
   H(+) + [Dihydrolipoyllysine-residue (2-methylpropanoyl)transferase] S-(2-methylbutanoyl)dihydrolipoyllysine + Thiamine diphosphate ⇌ 2-Methyl-1-hydroxybutyl-TPP + Enzyme N6-(lipoyl)lysine  (intracellular)
   Genes: Cyagr_1333
   KEGG R07604

5. enzyme N6-(dihydrolipoyl)lysine:NAD+ oxidoreductase, EC 1.8.1.4
   H(+) + NADH(2-) + Enzyme N6-(lipoyl)lysine ⇌ dihydrolipoylprotein + NAD(+)  (intracellular)
   Genes: Cyagr_1333 or Cyagr_0464 or Cyagr_1184 or Cyagr_1289
   KEGG R07618

6. (S)-2-methylbutanoyl-CoA:enzyme N6-(dihydrolipoyl)lysine S-(2-methylbutanoyl)transferase, EC 2.3.1.168
   dihydrolipoylprotein + 2-methylbutanoyl-CoA ⇌ CoA + [Dihydrolipoyllysine-residue (2-methylpropanoyl)transferase] S-(2-methylbutanoyl)dihydrolipoyllysine  (intracellular)
   Genes: Cyagr_1333
   KEGG R03174

7. L-leucine:NAD+ oxidoreductase (deaminating), EC 1.4.1.9
   H(+) + NADH(2-) + NH4(+) + 4-methyl-2-oxopentanoate ⇌ L-leucine zwitterion + H2O + NAD(+)  (intracellular)
   Genes: Cyagr_0566
   KEGG R01088

8. L-Leucine:2-oxoglutarate aminotransferase, EC 2.6.1.42, 2.6.1.6, 2.6.1.67
   4-methyl-2-oxopentanoate + L-glutamate ⇌ L-leucine zwitterion + 2-oxoglutarate  (intracellular)
   Genes: Cyagr_0566
   KEGG R01090

9. L-Valine:2-oxoglutarate aminotransferase, EC 2.6.1.42, 2.6.1.6
   3-methyl-2-oxobutanoate + L-glutamate ⇌ L-valine zwitterion + 2-oxoglutarate  (intracellular)
   Genes: Cyagr_0566
   KEGG R01214

10. L-Valine:NAD+ oxidoreductase(deaminating), EC 1.4.1.23, 1.4.1.9
   H(+) + NADH(2-) + NH4(+) + 3-methyl-2-oxobutanoate ⇌ L-valine zwitterion + H2O + NAD(+)  (intracellular)
   Genes: Cyagr_0566
   KEGG R01434

Subsystem: Valine, leucine and isoleucine degradation